Thiamine metabolism in Lactobacillus sp. HMSC078F07
Subsystem of Lactobacillus sp. HMSC078F07 (Tjmoutinho/Lactobacillus), a genome-scale metabolic model of Lactobacillus sp. HMSC078F07. It holds 7 reactions and 8 genes.
The model file names no subsystems; reactions are grouped by the subsystem or pathway that their identifiers have in BiGG, VMH, KEGG or MetaCyc, so a group may be only a fragment of its pathway.

1. ATP:thiamine diphosphotransferase (rxn00440_c), EC 2.7.6.2
   ATP + Thiamin <-> AMP + TPP + H+  (cytosol)
   Genes: 1715181_._3_._peg_._2059

2. ATP:thiamin-phosphate phosphotransferase (rxn00438_c), EC 2.7.4.16
   ATP + H+ + Thiamine phosphate <-> ADP + TPP  (cytosol)
   Genes: 1715181_._3_._peg_._2641

3. Thiamin hydrolase (rxn01537_c), EC 3.5.99.2
   H2O + Thiamin -> H+ + Toxopyrimidine + 4-Methyl-5--2-hydroxyethyl-thiazole  (cytosol)
   Genes: 1715181_._3_._peg_._265 or 1715181_._3_._peg_._1522

4. ATP:4-amino-5-hydroxymethyl-2-methylpyrimidine 5-phosphotransferase (rxn02484_c), EC 2.7.1.49
   ATP + Toxopyrimidine <-> ADP + H+ + 4-Amino-5-phosphomethyl-2-methylpyrimidine  (cytosol)
   Genes: 1715181_._3_._peg_._269 or 1715181_._3_._peg_._2725

5. ATP:4-amino-2-methyl-5-phosphomethylpyrimidine phosphotransferase (rxn03108_c), EC 2.7.4.7
   ATP + H+ + 4-Amino-5-phosphomethyl-2-methylpyrimidine <-> ADP + 4-Amino-2-methyl-5-diphosphomethylpyrimidine  (cytosol)
   Genes: 1715181_._3_._peg_._269 or 1715181_._3_._peg_._2725

6. 2-methyl-4-amino-5-hydroxymethylpyrimidine-diphosphate:4-methyl-5-(2-phosphoethyl)-thiazole 2-methyl-4-aminopyridine-5-methenyltransferase (rxn02305_c), EC 2.5.1.3
   4-Methyl-5--2-phosphoethyl-thiazole + 4-Amino-2-methyl-5-diphosphomethylpyrimidine <-> PPi + Thiamine phosphate  (cytosol)
   Genes: 1715181_._3_._peg_._268

7. ATP:4-methyl-5-(2-hydroxyethyl)-thiazole 2-phosphotransferase (rxn03075_c), EC 2.7.1.50
   ATP + 4-Methyl-5--2-hydroxyethyl-thiazole <-> ADP + H+ + 4-Methyl-5--2-phosphoethyl-thiazole  (cytosol)
   Genes: 1715181_._3_._peg_._267

Genes: 1715181_._3_._peg_._268, 1715181_._3_._peg_._269, 1715181_._3_._peg_._2725, 1715181_._3_._peg_._2059, 1715181_._3_._peg_._265, 1715181_._3_._peg_._1522, 1715181_._3_._peg_._267, 1715181_._3_._peg_._2641